Fatty acid metabolism - Sphingopyxis fribergensis
KEGG pathway sphk01212
Organism: Sphingopyxis fribergensis (Prokaryotes > Bacteria > Alphaproteobacteria > Sphingopyxis)
The steps and any description are KEGG's general ones. This genome's genes are matched to them by orthology.
Class: Pathway map

## Fatty acid biosynthesis, elongation (module M00083, complete in this genome)
(1) Acetyl-[acyl-carrier protein] + Malonyl-[acyl-carrier protein] => Acetoacetyl-[acp]. Acetyl-[acyl-carrier protein] + Malonyl-[acyl-carrier protein] <=> Acetoacetyl-[acp] + CO2 + Acyl-carrier protein (R04355, EC 2.3.1.179). Catalysed by 3-oxoacyl-[acyl-carrier-protein] synthase II: fabF (SKP52_05545).
(2) Acetoacetyl-[acp] => (3R)-3-Hydroxybutanoyl-[acyl-carrier protein]. (3R)-3-Hydroxybutanoyl-[acyl-carrier protein] + NADP+ <=> Acetoacetyl-[acp] + NADPH + H+ (R04533, EC 1.1.1.100). Catalysed by 3-oxoacyl-[acyl-carrier protein] reductase: SKP52_04185, nodG (SKP52_14880), SKP52_16605, SKP52_17435, SKP52_22370.
(3) (3R)-3-Hydroxybutanoyl-[acyl-carrier protein] => But-2-enoyl-[acyl-carrier protein]. (3R)-3-Hydroxybutanoyl-[acyl-carrier protein] <=> But-2-enoyl-[acyl-carrier protein] + H2O (R04428, EC 4.2.1.59). Catalysed by 3-hydroxyacyl-[acyl-carrier-protein] dehydratase: fabZ (SKP52_15295).
(4) But-2-enoyl-[acyl-carrier protein] => Butyryl-[acp]. Butyryl-[acp] + NAD+ <=> But-2-enoyl-[acyl-carrier protein] + NADH + H+ (R04429, EC 1.3.1.9). Catalysed by enoyl-[acyl-carrier protein] reductase I: fabI (SKP52_04980); enoyl-[acyl-carrier protein] reductase II: SKP52_14450. Alternatively: Butyryl-[acp] + NADP+ <=> But-2-enoyl-[acyl-carrier protein] + NADPH + H+ (R04430, EC 1.3.1.10). Catalysed by enoyl-[acyl-carrier protein] reductase I: fabI.
(5) Butyryl-[acp] + Malonyl-[acyl-carrier protein] => 3-Oxohexanoyl-[acp]. Butyryl-[acp] + Malonyl-[acyl-carrier protein] <=> 3-Oxohexanoyl-[acp] + CO2 + Acyl-carrier protein (R04952, EC 2.3.1.179). Catalysed by 3-oxoacyl-[acyl-carrier-protein] synthase II: fabF.
(6) 3-Oxohexanoyl-[acp] => (3R)-3-Hydroxyhexanoyl-[acyl-carrier protein]. (3R)-3-Hydroxyhexanoyl-[acyl-carrier protein] + NADP+ <=> 3-Oxohexanoyl-[acp] + NADPH + H+ (R04953, EC 1.1.1.100). Catalysed by 3-oxoacyl-[acyl-carrier protein] reductase: SKP52_04185, nodG, SKP52_16605, SKP52_17435, SKP52_22370.
(7) (3R)-3-Hydroxyhexanoyl-[acyl-carrier protein] => trans-Hex-2-enoyl-[acp]. (3R)-3-Hydroxyhexanoyl-[acyl-carrier protein] <=> trans-Hex-2-enoyl-[acp] + H2O (R04954, EC 4.2.1.59). Catalysed by 3-hydroxyacyl-[acyl-carrier-protein] dehydratase: fabZ.
(8) trans-Hex-2-enoyl-[acp] => Hexanoyl-[acp]. Hexanoyl-[acp] + NAD+ <=> trans-Hex-2-enoyl-[acp] + NADH + H+ (R04955, EC 1.3.1.9). Catalysed by enoyl-[acyl-carrier protein] reductase I: fabI; enoyl-[acyl-carrier protein] reductase II: SKP52_14450. Alternatively: Hexanoyl-[acp] + NADP+ <=> trans-Hex-2-enoyl-[acp] + NADPH + H+ (R04956, EC 1.3.1.10). Catalysed by enoyl-[acyl-carrier protein] reductase I: fabI.
(9) Hexanoyl-[acp] + Malonyl-[acyl-carrier protein] => 3-Oxooctanoyl-[acp]. Hexanoyl-[acp] + Malonyl-[acyl-carrier protein] <=> 3-Oxooctanoyl-[acp] + CO2 + Acyl-carrier protein (R04957, EC 2.3.1.179). Catalysed by 3-oxoacyl-[acyl-carrier-protein] synthase II: fabF.
(10) 3-Oxooctanoyl-[acp] => (3R)-3-Hydroxyoctanoyl-[acyl-carrier protein]. (3R)-3-Hydroxyoctanoyl-[acyl-carrier protein] + NADP+ <=> 3-Oxooctanoyl-[acp] + NADPH + H+ (R04536, EC 1.1.1.100). Catalysed by 3-oxoacyl-[acyl-carrier protein] reductase: SKP52_04185, nodG, SKP52_16605, SKP52_17435, SKP52_22370.
(11) (3R)-3-Hydroxyoctanoyl-[acyl-carrier protein] => trans-Oct-2-enoyl-[acp]. (3R)-3-Hydroxyoctanoyl-[acyl-carrier protein] <=> trans-Oct-2-enoyl-[acp] + H2O (R04537, EC 4.2.1.59). Catalysed by 3-hydroxyacyl-[acyl-carrier-protein] dehydratase: fabZ.
(12) trans-Oct-2-enoyl-[acp] => Octanoyl-[acp]. Octanoyl-[acp] + NAD+ <=> trans-Oct-2-enoyl-[acp] + NADH + H+ (R04958, EC 1.3.1.9). Catalysed by enoyl-[acyl-carrier protein] reductase I: fabI; enoyl-[acyl-carrier protein] reductase II: SKP52_14450. Alternatively: Octanoyl-[acp] + NADP+ <=> trans-Oct-2-enoyl-[acp] + NADPH + H+ (R04959, EC 1.3.1.10). Catalysed by enoyl-[acyl-carrier protein] reductase I: fabI.
(13) Octanoyl-[acp] + Malonyl-[acyl-carrier protein] => 3-Oxodecanoyl-[acp]. Octanoyl-[acp] + Malonyl-[acyl-carrier protein] <=> 3-Oxodecanoyl-[acp] + CO2 + Acyl-carrier protein (R04960, EC 2.3.1.179). Catalysed by 3-oxoacyl-[acyl-carrier-protein] synthase II: fabF.
(14) 3-Oxodecanoyl-[acp] => (3R)-3-Hydroxydecanoyl-[acyl-carrier protein]. (3R)-3-Hydroxydecanoyl-[acyl-carrier protein] + NADP+ <=> 3-Oxodecanoyl-[acp] + NADPH (R04534, EC 1.1.1.100). Catalysed by 3-oxoacyl-[acyl-carrier protein] reductase: SKP52_04185, nodG, SKP52_16605, SKP52_17435, SKP52_22370.
(15) (3R)-3-Hydroxydecanoyl-[acyl-carrier protein] => trans-Dec-2-enoyl-[acp]. (3R)-3-Hydroxydecanoyl-[acyl-carrier protein] <=> trans-Dec-2-enoyl-[acp] + H2O (R04535, EC 4.2.1.59). Catalysed by 3-hydroxyacyl-[acyl-carrier-protein] dehydratase: fabZ.
(16) trans-Dec-2-enoyl-[acp] => Decanoyl-[acp]. Decanoyl-[acp] + NAD+ <=> trans-Dec-2-enoyl-[acp] + NADH + H+ (R04961, EC 1.3.1.9). Catalysed by enoyl-[acyl-carrier protein] reductase I: fabI; enoyl-[acyl-carrier protein] reductase II: SKP52_14450. Alternatively: Decanoyl-[acp] + NADP+ <=> trans-Dec-2-enoyl-[acp] + NADPH + H+ (R04962, EC 1.3.1.10). Catalysed by enoyl-[acyl-carrier protein] reductase I: fabI.
(17) Decanoyl-[acp] + Malonyl-[acyl-carrier protein] => 3-Oxododecanoyl-[acp]. Decanoyl-[acp] + Malonyl-[acyl-carrier protein] <=> 3-Oxododecanoyl-[acp] + CO2 + Acyl-carrier protein (R04963, EC 2.3.1.179). Catalysed by 3-oxoacyl-[acyl-carrier-protein] synthase II: fabF.
(18) 3-Oxododecanoyl-[acp] => (3R)-3-Hydroxydodecanoyl-[acyl-carrier protein]. (3R)-3-Hydroxydodecanoyl-[acyl-carrier protein] + NADP+ <=> 3-Oxododecanoyl-[acp] + NADPH + H+ (R04964, EC 1.1.1.100). Catalysed by 3-oxoacyl-[acyl-carrier protein] reductase: SKP52_04185, nodG, SKP52_16605, SKP52_17435, SKP52_22370.
(19) (3R)-3-Hydroxydodecanoyl-[acyl-carrier protein] => trans-Dodec-2-enoyl-[acp]. (3R)-3-Hydroxydodecanoyl-[acyl-carrier protein] <=> trans-Dodec-2-enoyl-[acp] + H2O (R04965, EC 4.2.1.59). Catalysed by 3-hydroxyacyl-[acyl-carrier-protein] dehydratase: fabZ.
(20) trans-Dodec-2-enoyl-[acp] => Dodecanoyl-[acyl-carrier protein]. Dodecanoyl-[acyl-carrier protein] + NAD+ <=> trans-Dodec-2-enoyl-[acp] + NADH + H+ (R04724, EC 1.3.1.9). Catalysed by enoyl-[acyl-carrier protein] reductase I: fabI; enoyl-[acyl-carrier protein] reductase II: SKP52_14450. Alternatively: Dodecanoyl-[acyl-carrier protein] + NADP+ <=> trans-Dodec-2-enoyl-[acp] + NADPH + H+ (R04725, EC 1.3.1.10). Catalysed by enoyl-[acyl-carrier protein] reductase I: fabI.
(21) Dodecanoyl-[acyl-carrier protein] + Malonyl-[acyl-carrier protein] => 3-Oxotetradecanoyl-[acp]. Dodecanoyl-[acyl-carrier protein] + Malonyl-[acyl-carrier protein] <=> 3-Oxotetradecanoyl-[acp] + CO2 + Acyl-carrier protein (R04726, EC 2.3.1.179). Catalysed by 3-oxoacyl-[acyl-carrier-protein] synthase II: fabF.
(22) 3-Oxotetradecanoyl-[acp] => (3R)-3-Hydroxytetradecanoyl-[acyl-carrier protein]. (3R)-3-Hydroxytetradecanoyl-[acyl-carrier protein] + NADP+ <=> 3-Oxotetradecanoyl-[acp] + NADPH + H+ (R04566, EC 1.1.1.100). Catalysed by 3-oxoacyl-[acyl-carrier protein] reductase: SKP52_04185, nodG, SKP52_16605, SKP52_17435, SKP52_22370.
(23) (3R)-3-Hydroxytetradecanoyl-[acyl-carrier protein] => trans-Tetradec-2-enoyl-[acp]. (3R)-3-Hydroxytetradecanoyl-[acyl-carrier protein] <=> trans-Tetradec-2-enoyl-[acp] + H2O (R04568, EC 4.2.1.59). Catalysed by 3-hydroxyacyl-[acyl-carrier-protein] dehydratase: fabZ.
(24) trans-Tetradec-2-enoyl-[acp] => Tetradecanoyl-[acp]. Tetradecanoyl-[acp] + NAD+ <=> trans-Tetradec-2-enoyl-[acp] + NADH + H+ (R04966, EC 1.3.1.9). Catalysed by enoyl-[acyl-carrier protein] reductase I: fabI; enoyl-[acyl-carrier protein] reductase II: SKP52_14450. Alternatively: Tetradecanoyl-[acp] + NADP+ <=> trans-Tetradec-2-enoyl-[acp] + NADPH + H+ (R04967, EC 1.3.1.10). Catalysed by enoyl-[acyl-carrier protein] reductase I: fabI.
(25) Tetradecanoyl-[acp] + Malonyl-[acyl-carrier protein] => 3-Oxohexadecanoyl-[acp]. Tetradecanoyl-[acp] + Malonyl-[acyl-carrier protein] <=> 3-Oxohexadecanoyl-[acp] + CO2 + Acyl-carrier protein (R04968, EC 2.3.1.179). Catalysed by 3-oxoacyl-[acyl-carrier-protein] synthase II: fabF.
(26) 3-Oxohexadecanoyl-[acp] => (3R)-3-Hydroxypalmitoyl-[acyl-carrier protein]. (3R)-3-Hydroxypalmitoyl-[acyl-carrier protein] + NADP+ <=> 3-Oxohexadecanoyl-[acp] + NADPH + H+ (R04543, EC 1.1.1.100). Catalysed by 3-oxoacyl-[acyl-carrier protein] reductase: SKP52_04185, nodG, SKP52_16605, SKP52_17435, SKP52_22370.
(27) (3R)-3-Hydroxypalmitoyl-[acyl-carrier protein] => trans-Hexadec-2-enoyl-[acp]. (3R)-3-Hydroxypalmitoyl-[acyl-carrier protein] <=> trans-Hexadec-2-enoyl-[acp] + H2O (R04544, EC 4.2.1.59). Catalysed by 3-hydroxyacyl-[acyl-carrier-protein] dehydratase: fabZ.
(28) trans-Hexadec-2-enoyl-[acp] => Hexadecanoyl-[acp]. Hexadecanoyl-[acp] + NAD+ <=> trans-Hexadec-2-enoyl-[acp] + NADH + H+ (R04969, EC 1.3.1.9). Catalysed by enoyl-[acyl-carrier protein] reductase I: fabI; enoyl-[acyl-carrier protein] reductase II: SKP52_14450. Alternatively: Hexadecanoyl-[acp] + NADP+ <=> trans-Hexadec-2-enoyl-[acp] + NADPH + H+ (R04970, EC 1.3.1.10). Catalysed by enoyl-[acyl-carrier protein] reductase I: fabI.

## beta-Oxidation (module M00087, complete in this genome)
(1) Palmitoyl-CoA => trans-Hexadec-2-enoyl-CoA. Palmitoyl-CoA + FAD <=> trans-Hexadec-2-enoyl-CoA + FADH2 (R01279, EC 1.3.8.7). Catalysed by acyl-CoA dehydrogenase: SKP52_02115, SKP52_08780, SKP52_08785, SKP52_08810, SKP52_11955, SKP52_13605, SKP52_13620, SKP52_16105, SKP52_17700, SKP52_18780, SKP52_19380, SKP52_19395.
(2) trans-Hexadec-2-enoyl-CoA <=> (S)-3-Hydroxyhexadecanoyl-CoA. (S)-3-Hydroxyhexadecanoyl-CoA <=> trans-Hexadec-2-enoyl-CoA + H2O (R04738, EC 4.2.1.17). Catalysed by enoyl-CoA hydratase: fadB1 (SKP52_19445).
(3) (S)-3-Hydroxyhexadecanoyl-CoA <=> 3-Oxopalmitoyl-CoA. (S)-3-Hydroxyhexadecanoyl-CoA + NAD+ <=> 3-Oxopalmitoyl-CoA + NADH + H+ (R04737, EC 1.1.1.35). Catalysed by 3-hydroxyacyl-CoA dehydrogenase: SKP52_22325; 3-hydroxyacyl-CoA dehydrogenase: fadB (SKP52_01030), SKP52_19425.
(4) 3-Oxopalmitoyl-CoA <=> Tetradecanoyl-CoA + Acetyl-CoA. Tetradecanoyl-CoA + Acetyl-CoA <=> CoA + 3-Oxopalmitoyl-CoA (R03991, EC 2.3.1.16). Catalysed by acetyl-CoA acyltransferase: fadA1 (SKP52_02120), fadA2 (SKP52_03120).
(5) Tetradecanoyl-CoA => trans-Tetradec-2-enoyl-CoA. Tetradecanoyl-CoA + FAD <=> trans-Tetradec-2-enoyl-CoA + FADH2 (R03990, EC 1.3.8.7). Catalysed by acyl-CoA dehydrogenase: SKP52_02115, SKP52_08780, SKP52_08785, SKP52_08810, SKP52_11955, SKP52_13605, SKP52_13620, SKP52_16105, SKP52_17700, SKP52_18780, SKP52_19380, SKP52_19395.
(6) trans-Tetradec-2-enoyl-CoA <=> (S)-3-Hydroxytetradecanoyl-CoA. (S)-3-Hydroxytetradecanoyl-CoA <=> trans-Tetradec-2-enoyl-CoA + H2O (R04740, EC 4.2.1.17). Catalysed by enoyl-CoA hydratase: fadB1.
(7) (S)-3-Hydroxytetradecanoyl-CoA <=> 3-Oxotetradecanoyl-CoA. (S)-3-Hydroxytetradecanoyl-CoA + NAD+ <=> 3-Oxotetradecanoyl-CoA + NADH (R04739, EC 1.1.1.35). Catalysed by 3-hydroxyacyl-CoA dehydrogenase: SKP52_22325; 3-hydroxyacyl-CoA dehydrogenase: fadB, SKP52_19425.
(8) 3-Oxotetradecanoyl-CoA <=> Lauroyl-CoA + Acetyl-CoA. Lauroyl-CoA + Acetyl-CoA <=> CoA + 3-Oxotetradecanoyl-CoA (R03858, EC 2.3.1.16). Catalysed by acetyl-CoA acyltransferase: fadA1, fadA2.
(9) Lauroyl-CoA => 2-trans-Dodecenoyl-CoA. Lauroyl-CoA + FAD <=> 2-trans-Dodecenoyl-CoA + FADH2 (R03857, EC 1.3.8.7). Catalysed by acyl-CoA dehydrogenase: SKP52_02115, SKP52_08780, SKP52_08785, SKP52_08810, SKP52_11955, SKP52_13605, SKP52_13620, SKP52_16105, SKP52_17700, SKP52_18780, SKP52_19380, SKP52_19395.
(10) 2-trans-Dodecenoyl-CoA <=> (S)-3-Hydroxydodecanoyl-CoA. (S)-3-Hydroxydodecanoyl-CoA <=> 2-trans-Dodecenoyl-CoA + H2O (R04170, EC 4.2.1.17). Catalysed by enoyl-CoA hydratase: fadB1.
(11) (S)-3-Hydroxydodecanoyl-CoA <=> 3-Oxododecanoyl-CoA. (S)-3-Hydroxydodecanoyl-CoA + NAD+ <=> 3-Oxododecanoyl-CoA + NADH + H+ (R04741, EC 1.1.1.35). Catalysed by 3-hydroxyacyl-CoA dehydrogenase: SKP52_22325; 3-hydroxyacyl-CoA dehydrogenase: fadB, SKP52_19425.
(12) 3-Oxododecanoyl-CoA <=> Decanoyl-CoA + Acetyl-CoA. Decanoyl-CoA + Acetyl-CoA <=> CoA + 3-Oxododecanoyl-CoA (R04742, EC 2.3.1.16). Catalysed by acetyl-CoA acyltransferase: fadA1, fadA2.
(13) Decanoyl-CoA => trans-Dec-2-enoyl-CoA. Decanoyl-CoA + FAD <=> trans-Dec-2-enoyl-CoA + FADH2 (R04754, EC 1.3.8.7). Catalysed by acyl-CoA dehydrogenase: SKP52_02115, SKP52_08780, SKP52_08785, SKP52_08810, SKP52_11955, SKP52_13605, SKP52_13620, SKP52_16105, SKP52_17700, SKP52_18780, SKP52_19380, SKP52_19395.
(14) trans-Dec-2-enoyl-CoA <=> (S)-Hydroxydecanoyl-CoA. (S)-Hydroxydecanoyl-CoA <=> trans-Dec-2-enoyl-CoA + H2O (R04744, EC 4.2.1.17). Catalysed by enoyl-CoA hydratase: fadB1.
(15) (S)-Hydroxydecanoyl-CoA <=> 3-Oxodecanoyl-CoA. (S)-Hydroxydecanoyl-CoA + NAD+ <=> 3-Oxodecanoyl-CoA + NADH + H+ (R04743, EC 1.1.1.35). Catalysed by 3-hydroxyacyl-CoA dehydrogenase: SKP52_22325; 3-hydroxyacyl-CoA dehydrogenase: fadB, SKP52_19425.
(16) 3-Oxodecanoyl-CoA <=> Octanoyl-CoA + Acetyl-CoA. Octanoyl-CoA + Acetyl-CoA <=> CoA + 3-Oxodecanoyl-CoA (R03778, EC 2.3.1.16). Catalysed by acetyl-CoA acyltransferase: fadA1, fadA2.
(17) Octanoyl-CoA => trans-Oct-2-enoyl-CoA. Octanoyl-CoA + FAD <=> trans-Oct-2-enoyl-CoA + FADH2 (R03777, EC 1.3.8.7). Catalysed by acyl-CoA dehydrogenase: SKP52_02115, SKP52_08780, SKP52_08785, SKP52_08810, SKP52_11955, SKP52_13605, SKP52_13620, SKP52_16105, SKP52_17700, SKP52_18780, SKP52_19380, SKP52_19395.
(18) trans-Oct-2-enoyl-CoA <=> (S)-3-Hydroxyoctanoyl-CoA. (S)-3-Hydroxyoctanoyl-CoA <=> trans-Oct-2-enoyl-CoA + H2O (R04746, EC 4.2.1.17). Catalysed by enoyl-CoA hydratase: fadB1.
(19) (S)-3-Hydroxyoctanoyl-CoA <=> 3-Oxooctanoyl-CoA. (S)-3-Hydroxyoctanoyl-CoA + NAD+ <=> 3-Oxooctanoyl-CoA + NADH + H+ (R04745, EC 1.1.1.35). Catalysed by 3-hydroxyacyl-CoA dehydrogenase: SKP52_22325; 3-hydroxyacyl-CoA dehydrogenase: fadB, SKP52_19425.
(20) 3-Oxooctanoyl-CoA <=> Hexanoyl-CoA + Acetyl-CoA. Hexanoyl-CoA + Acetyl-CoA <=> CoA + 3-Oxooctanoyl-CoA (R04747, EC 2.3.1.16). Catalysed by acetyl-CoA acyltransferase: fadA1, fadA2.
(21) Hexanoyl-CoA => trans-Hex-2-enoyl-CoA. Hexanoyl-CoA + FAD <=> trans-Hex-2-enoyl-CoA + FADH2 (R04751, EC 1.3.8.7). Catalysed by acyl-CoA dehydrogenase: SKP52_02115, SKP52_08780, SKP52_08785, SKP52_08810, SKP52_11955, SKP52_13605, SKP52_13620, SKP52_16105, SKP52_17700, SKP52_18780, SKP52_19380, SKP52_19395.
(22) trans-Hex-2-enoyl-CoA <=> (S)-Hydroxyhexanoyl-CoA. (S)-Hydroxyhexanoyl-CoA <=> trans-Hex-2-enoyl-CoA + H2O (R04749, EC 4.2.1.17). Catalysed by enoyl-CoA hydratase: fadB1.
(23) (S)-Hydroxyhexanoyl-CoA <=> 3-Oxohexanoyl-CoA. (S)-Hydroxyhexanoyl-CoA + NAD+ <=> 3-Oxohexanoyl-CoA + NADH + H+ (R04748, EC 1.1.1.35). Catalysed by 3-hydroxyacyl-CoA dehydrogenase: SKP52_22325; 3-hydroxyacyl-CoA dehydrogenase: fadB, SKP52_19425.
(24) 3-Oxohexanoyl-CoA <=> Butanoyl-CoA + Acetyl-CoA. Acetyl-CoA + Butanoyl-CoA <=> CoA + 3-Oxohexanoyl-CoA (R01177, EC 2.3.1.16, 2.3.1.9). Catalysed by acetyl-CoA C-acetyltransferase: fadA1, fadA2, SKP52_08800, thlA (SKP52_11160), SKP52_12800, SKP52_12805, SKP52_16255, phaA (SKP52_19815).
(25) Butanoyl-CoA <=> Crotonoyl-CoA. Butanoyl-CoA + FAD <=> FADH2 + Crotonoyl-CoA (R01175, EC 1.3.8.7). Catalysed by acyl-CoA dehydrogenase: SKP52_02115, SKP52_08780, SKP52_08785, SKP52_08810, SKP52_11955, SKP52_13605, SKP52_13620, SKP52_16105, SKP52_17700, SKP52_18780, SKP52_19380, SKP52_19395.
(26) Crotonoyl-CoA <=> (S)-3-Hydroxybutanoyl-CoA. (S)-3-Hydroxybutanoyl-CoA <=> Crotonoyl-CoA + H2O (R03026, EC 4.2.1.17). Catalysed by enoyl-CoA hydratase: fadB1.
(27) (S)-3-Hydroxybutanoyl-CoA <=> Acetoacetyl-CoA. (S)-3-Hydroxybutanoyl-CoA + NAD+ <=> Acetoacetyl-CoA + NADH + H+ (R01975, EC 1.1.1.35). Catalysed by 3-hydroxyacyl-CoA dehydrogenase: SKP52_22325; 3-hydroxyacyl-CoA dehydrogenase: fadB, SKP52_19425.
(28) Acetoacetyl-CoA <=> Acetyl-CoA. 2 Acetyl-CoA <=> CoA + Acetoacetyl-CoA (R00238, EC 2.3.1.16, 2.3.1.9). Catalysed by acetyl-CoA C-acetyltransferase: fadA1, fadA2, SKP52_08800, thlA, SKP52_12800, SKP52_12805, SKP52_16255, phaA.

## Fatty acid biosynthesis, initiation (module M00082, complete in this genome)
(1) Acetyl-CoA => Malonyl-CoA. ATP + Acetyl-CoA + HCO3- <=> ADP + Orthophosphate + Malonyl-CoA (R00742, EC 6.4.1.2). Catalysed by acetyl-CoA carboxylase, biotin carboxylase subunit: accC (SKP52_06485); acetyl-CoA carboxylase carboxyl transferase subunit alpha: accA (SKP52_16200); acetyl-CoA carboxylase carboxyl transferase subunit beta: accD (SKP52_09955); acetyl-CoA carboxylase biotin carboxyl carrier protein: SKP52_06490.
(2) Malonyl-CoA => Malonyl-[acyl-carrier protein]. Malonyl-CoA + Acyl-carrier protein <=> CoA + Malonyl-[acyl-carrier protein] (R01626, EC 2.3.1.39). Catalysed by [acyl-carrier-protein] S-malonyltransferase: fabD (SKP52_14885), SKP52_21450.
(3) From the substrate of step 1: Acetyl-CoA => Acetyl-[acyl-carrier protein]. Reaction R01624. No gene is listed for this step.
(4) Acetyl-[acyl-carrier protein] + Malonyl-[acyl-carrier protein] => Acetoacetyl-[acp]. Reaction R04355 (fabF), as in step 1 of module M00083.
Alternative to steps 3-4: Acetyl-CoA + Malonyl-[acyl-carrier protein] => Acetoacetyl-[acp]. Acetyl-CoA + Malonyl-[acyl-carrier protein] <=> Acetoacetyl-[acp] + CoA + CO2 (R10707, EC 2.3.1.180). Catalysed by 3-oxoacyl-[acyl-carrier-protein] synthase III: fabH (SKP52_06585).

## Further reactions
Hexadecanoic acid => Palmitoyl-CoA. ATP + Hexadecanoic acid + CoA <=> AMP + Palmitoyl-CoA + Diphosphate (R01280, EC 6.2.1.3). Catalysed by long-chain-fatty-acid---CoA ligase: SKP52_05090, SKP52_17780.
Hexadecanoyl-[acp] => 3-Oxostearoyl-[acp]. Hexadecanoyl-[acp] + Malonyl-[acyl-carrier protein] <=> 3-Oxostearoyl-[acp] + Acyl-carrier protein + CO2 (R07762, EC 2.3.1.179). Catalysed by 3-oxoacyl-[acyl-carrier-protein] synthase II: fabF.
3-Oxostearoyl-[acp] => (3R)-3-Hydroxyoctadecanoyl-[acyl-carrier protein]. 3-Oxostearoyl-[acp] + NADPH + H+ <=> (3R)-3-Hydroxyoctadecanoyl-[acyl-carrier protein] + NADP+ (R07763, EC 1.1.1.100). Catalysed by 3-oxoacyl-[acyl-carrier protein] reductase: SKP52_04185, nodG, SKP52_16605, SKP52_17435, SKP52_22370.
(3R)-3-Hydroxyoctadecanoyl-[acyl-carrier protein] => (2E)-Octadecenoyl-[acp]. (3R)-3-Hydroxyoctadecanoyl-[acyl-carrier protein] <=> (2E)-Octadecenoyl-[acp] + H2O (R07764, EC 2.3.1.-, 4.2.1.-). Catalysed by 3-hydroxyacyl-[acyl-carrier-protein] dehydratase: fabZ.
(2E)-Octadecenoyl-[acp] => Octadecanoyl-[acyl-carrier protein]. (2E)-Octadecenoyl-[acp] + NADH + H+ <=> Octadecanoyl-[acyl-carrier protein] + NAD+ (R07765, EC 1.3.1.9). Catalysed by enoyl-[acyl-carrier protein] reductase I: fabI; enoyl-[acyl-carrier protein] reductase II: SKP52_14450.

## Modules complete in this genome
beta-Oxidation, acyl-CoA synthesis (M00086)
Fatty acid biosynthesis, initiation (M00082)
Fatty acid biosynthesis, elongation (M00083)
beta-Oxidation (M00087)
